SRR9275458.asm1 (Gibbons-Lab/2021_microbiome_course_data): Cell Envelope Biosynthesis
Organism: an organism or community that the file does not name
46 reactions and 25 genes.
The model file names no subsystems; reactions are grouped by the subsystem or pathway that their identifiers have in BiGG, VMH, KEGG or MetaCyc, so a group may be only a fragment of its pathway.

reaction | equation | compartment | EC | gene rule | PMID
D-alanine-D-alanine ligase (reversible) | 2 D-Alanine + ATP <-> ADP + D-Alanyl-D-alanine + H+ + Phosphate | cytosol | 6.3.2.4 | k141_23_202 | -
UDP-N-acetylmuramoyl-L-alanyl-D-glutamyl-meso-2,6-diaminopimeloyl-D-alanyl-D-alanine synthetase | D-Alanyl-D-alanine + ATP + UDP-N-acetylmuramoyl-L-alanyl-D-gamma-glutamyl-meso-2,6-diaminopimelate -> ADP + H+ + Phosphate + UDP-N-acetylmuramoyl-L-alanyl-D-glutamyl-meso-2,6-diaminopimeloyl-D-alanyl-D-alanine | cytosol | 6.3.2.10 | k141_25_194 | -
Phospho-N-acetylmuramoyl-pentapeptide-transferase (meso-2,6-diaminopimelate) | Undecaprenyl phosphate + UDP-N-acetylmuramoyl-L-alanyl-D-glutamyl-meso-2,6-diaminopimeloyl-D-alanyl-D-alanine -> Undecaprenyl-diphospho-N-acetylmuramoyl-L-alanyl-D-glutamyl-meso-2,6-diaminopimeloyl-D-alanyl-D-alanine + UMP | cytosol | 2.7.8.13 | k141_25_193 | -
UDP-N-acetylglucosamine-N-acetylmuramyl-(pentapeptide)pyrophosphoryl-undecaprenol N-acetylglucosamine transferase | UDP-N-acetyl-D-glucosamine + Undecaprenyl-diphospho-N-acetylmuramoyl-L-alanyl-D-glutamyl-meso-2,6-diaminopimeloyl-D-alanyl-D-alanine -> H+ + Undecaprenyl-diphospho-N-acetylmuramoyl-(N-acetylglucosamine)-L-ala-D-glu-meso-2,6-diaminopimeloyl-D-ala-D-ala + UDP | cytosol | 2.4.1.227 | k141_25_190 | -
Fatty-acid-CoA thioesterase (decanoate) | Decanoyl-CoA (n-C10:0CoA) + H2O -> CoA + Decanoate (n-C10:0) + H+ | cytosol | 3.1.2.2 | k141_15_281 | -
Fatty-acid-CoA thioesterase (octanoate) | H2O + Octanoyl-CoA (n-C8:0CoA) -> CoA + H+ + Octanoate (n-C8:0) | cytosol | - | k141_15_281 | -
Acyl-[acyl-carrier-protein] synthetase  (n-C8:0) | Acyl carrier protein + ATP + Octanoate (n-C8:0) -> AMP + Octanoyl-ACP (n-C8:0ACP) + Diphosphate | cytosol | 6.2.1. | k141_2_28 | -
Fatty-acyl-ACP hydrolase | H2O + Octanoyl-ACP (n-C8:0ACP) -> Acyl carrier protein + H+ + Octanoate (n-C8:0) | cytosol | 3.1.2.21 | - | -
Acyl-[acyl-carrier-protein] synthetase  (n-C14:1) | Acyl carrier protein + ATP + Tetradecenoate (n-C14:1) -> AMP + Diphosphate + Cis-tetradec-7-enoyl-[acyl-carrier protein] (n-C14:1) | cytosol | 6.2.1.20 | k141_2_28 | -
Fatty-acyl-ACP hydrolase | H2O + Cis-tetradec-7-enoyl-[acyl-carrier protein] (n-C14:1) -> Acyl carrier protein + H+ + Tetradecenoate (n-C14:1) | cytosol | 3.1.2.14 | k141_10_134 | -
Acyl-[acyl-carrier-protein] synthetase  (n-C16:1) | Acyl carrier protein + ATP + Hexadecenoate (n-C16:1) -> AMP + Cis-hexadec-9-enoyl-[acyl-carrier protein] (n-C16:1) + Diphosphate | cytosol | - | k141_2_28 | -
Fatty-acyl-ACP hydrolase | H2O + Cis-hexadec-9-enoyl-[acyl-carrier protein] (n-C16:1) -> Acyl carrier protein + H+ + Hexadecenoate (n-C16:1) | cytosol | 3.1.2.14 | k141_10_134 | -
Acyl-[acyl-carrier-protein] synthetase  (n-C12:0) | Acyl carrier protein + ATP + Dodecanoate (n-C12:0) -> AMP + Dodecanoyl-ACP (n-C12:0ACP) + Diphosphate | cytosol | 6.2.1. | k141_2_28 | -
Fatty-acyl-ACP hydrolase | Dodecanoyl-ACP (n-C12:0ACP) + H2O -> Acyl carrier protein + Dodecanoate (n-C12:0) + H+ | cytosol | 3.1.2.21 | k141_10_134 | -
Fatty-acid-CoA ligase (dodecanoate transport via vectoral Co-A coupling) | ATP [cytosol] + CoA [cytosol] + Dodecanoate (n-C12:0) [periplasm] + H+ [periplasm] -> AMP [cytosol] + Dodecanoyl-CoA (n-C12:0CoA) [cytosol] + H+ [cytosol] + Diphosphate [cytosol] | several | - | k141_26_33 or k141_26_92 | -
Fatty-acid-CoA thioesterase (dodecanoate) | Dodecanoyl-CoA (n-C12:0CoA) + H2O -> CoA + Dodecanoate (n-C12:0) + H+ | cytosol | 3.1.2.2 | k141_15_281 | -
Fatty-acid-CoA ligase (tetradecanoate transport via vectoral Co-A coupling) | ATP [cytosol] + CoA [cytosol] + H+ [periplasm] + Tetradecanoate (n-C14:0) [periplasm] -> AMP [cytosol] + H+ [cytosol] + Diphosphate [cytosol] + Tetradecanoyl-CoA (n-C14:0CoA) [cytosol] | several | - | k141_26_33 or k141_26_92 | -
Fatty-acid-CoA thioesterase (tetradecanoate) | H2O + Tetradecanoyl-CoA (n-C14:0CoA) -> CoA + H+ + Tetradecanoate (n-C14:0) | cytosol | 3.1.2.2 | k141_15_281 | -
Fatty-acid-CoA ligase (tetradecenoate transport via vectoral Co-A coupling) | ATP [cytosol] + CoA [cytosol] + H+ [periplasm] + Tetradecenoate (n-C14:1) [periplasm] -> AMP [cytosol] + H+ [cytosol] + Diphosphate [cytosol] + Tetradecenoyl-CoA (n-C14:1CoA) [cytosol] | several | - | k141_26_33 or k141_26_92 | -
Fatty-acid-CoA thioesterase (tetradecenoate) | H2O + Tetradecenoyl-CoA (n-C14:1CoA) -> CoA + H+ + Tetradecenoate (n-C14:1) | cytosol | - | k141_15_281 | -
Fatty-acid-CoA ligase (hexadecanoate transport via vectoral Co-A coupling) | ATP [cytosol] + CoA [cytosol] + H+ [periplasm] + Hexadecanoate (n-C16:0) [periplasm] -> AMP [cytosol] + H+ [cytosol] + Palmitoyl-CoA (n-C16:0CoA) [cytosol] + Diphosphate [cytosol] | several | - | k141_26_33 or k141_26_92 | -
Fatty-acid-CoA thioesterase (hexadecanoate) | H2O + Palmitoyl-CoA (n-C16:0CoA) -> CoA + H+ + Hexadecanoate (n-C16:0) | cytosol | 3.1.2.2, 3.1.2.22 | k141_15_281 | -
Fatty-acid-CoA ligase (hexadecenoate transport via vectoral Co-A coupling) | ATP [cytosol] + CoA [cytosol] + H+ [periplasm] + Hexadecenoate (n-C16:1) [periplasm] -> AMP [cytosol] + H+ [cytosol] + Hexadecenoyl-CoA (n-C16:1CoA) [cytosol] + Diphosphate [cytosol] | several | - | k141_26_33 or k141_26_92 | -
Fatty-acid-CoA thioesterase (hexadecenoate) | H2O + Hexadecenoyl-CoA (n-C16:1CoA) -> CoA + H+ + Hexadecenoate (n-C16:1) | cytosol | - | k141_15_281 | -
Fatty-acid-CoA ligase (octadecanoate transport via vectoral Co-A coupling) | ATP [cytosol] + CoA [cytosol] + H+ [periplasm] + Octadecanoate (n-C18:0) [periplasm] -> AMP [cytosol] + H+ [cytosol] + Diphosphate [cytosol] + Stearoyl-CoA (n-C18:0CoA) [cytosol] | several | - | k141_26_33 or k141_26_92 | -
Fatty-acid-CoA thioesterase (octadecanoate) | H2O + Stearoyl-CoA (n-C18:0CoA) -> CoA + H+ + Octadecanoate (n-C18:0) | cytosol | 3.1.2.2 | k141_15_281 | -
Fatty-acid-CoA ligase (octadecenoate transport via vectoral Co-A coupling) | ATP [cytosol] + CoA [cytosol] + H+ [periplasm] + Octadecenoate (n-C18:1) [periplasm] -> AMP [cytosol] + H+ [cytosol] + Octadecenoyl-CoA (n-C18:1CoA) [cytosol] + Diphosphate [cytosol] | several | - | k141_26_33 or k141_26_92 | -
Fatty-acid-CoA thioesterase (octadecenoate) | H2O + Octadecenoyl-CoA (n-C18:1CoA) -> CoA + H+ + Octadecenoate (n-C18:1) | cytosol | - | k141_15_281 | -
Fatty-acid-CoA ligase (hexanoate transport via vectoral Co-A coupling) | ATP [cytosol] + CoA [cytosol] + H+ [periplasm] + Hexanoate (n-C6:0) [periplasm] -> AMP [cytosol] + H+ [cytosol] + Hexanoyl-CoA (n-C6:0CoA) [cytosol] + Diphosphate [cytosol] | several | - | k141_26_33 or k141_26_92 | -
Fatty-acid-CoA thioesterase (hexanoate) | H2O + Hexanoyl-CoA (n-C6:0CoA) -> CoA + H+ + Hexanoate (n-C6:0) | cytosol | - | k141_15_281 | -
Glucosamine-1-phosphate N-acetyltransferase | Acetyl-CoA + D-Glucosamine 1-phosphate -> N-Acetyl-D-glucosamine 1-phosphate + CoA + H+ | cytosol | 2.3.1.157, 2.3.1.4 | k141_27_3 | -
UDP-N-acetylglucosamine diphosphorylase | N-Acetyl-D-glucosamine 1-phosphate + H+ + UTP -> Diphosphate + UDP-N-acetyl-D-glucosamine | cytosol | 2.7.7.23 | k141_27_3 | -
UDP-N-acetylglucosamine 1-carboxyvinyltransferase | Phosphoenolpyruvate + UDP-N-acetyl-D-glucosamine -> Phosphate + UDP-N-acetyl-3-O-(1-carboxyvinyl)-D-glucosamine | cytosol | 2.5.1.7 | k141_23_199 | -
UDP-N-acetylenolpyruvoylglucosamine reductase | H+ + NADPH + UDP-N-acetyl-3-O-(1-carboxyvinyl)-D-glucosamine -> NADP+ + UDP-N-acetylmuramate | cytosol | 1.3.1.98 | k141_10_94 | -
UDP-N-acetylmuramoyl-L-alanine synthetase | L-Alanine + ATP + UDP-N-acetylmuramate -> ADP + H+ + Phosphate + UDP-N-acetylmuramoyl-L-alanine | cytosol | 6.3.2.8 | k141_23_137 or k141_25_189 | -
UDP-N-acetylmuramoyl-L-alanyl-D-glutamate synthetase | ATP + D-Glutamate + UDP-N-acetylmuramoyl-L-alanine -> ADP + H+ + Phosphate + UDP-N-acetylmuramoyl-L-alanyl-D-glutamate | cytosol | 6.3.2.9 | k141_25_175 or k141_25_192 | -
UDP-N-acetylmuramoyl-L-alanyl-D-glutamyl-meso-2,6-diaminopimelate synthetase | Meso-2,6-Diaminoheptanedioate + ATP + UDP-N-acetylmuramoyl-L-alanyl-D-glutamate -> ADP + H+ + Phosphate + UDP-N-acetylmuramoyl-L-alanyl-D-gamma-glutamyl-meso-2,6-diaminopimelate | cytosol | 6.3.2.13 | k141_25_175 or k141_25_192 or k141_25_194 | -
UTP-glucose-1-phosphate uridylyltransferase (irreversible) | D-Glucose 1-phosphate + H+ + UTP -> Diphosphate + UDPglucose | cytosol | 2.7.7.64, 2.7.7.9 | k141_20_3 or k141_27_63 | -
Glutamine-fructose-6-phosphate transaminase | D-Fructose 6-phosphate + L-Glutamine -> D-Glucosamine 6-phosphate + L-Glutamate | cytosol | 2.6.1.16 | k141_15_206 | -
Phosphoglucosamine mutase | D-Glucosamine 1-phosphate <-> D-Glucosamine 6-phosphate | cytosol | 5.4.2.10 | k141_8_24 | -
Glutamate racemase | D-Glutamate <-> L-Glutamate | cytosol | 5.1.1.3 | k141_25_282 | -
Myo-inositol 1-phosphatase | H2O + 1D-myo-Inositol 1-phosphate -> Myo-Inositol + Phosphate | cytosol | 3.1.3.25 | k141_15_127 | -
Undecaprenyl-diphosphatase | H2O + Undecaprenyl diphosphate -> H+ + Phosphate + Undecaprenyl phosphate | cytosol | - | k141_16_38 or k141_27_51 | -
Undecaprenyl-diphosphatase (periplasm) | H2O + Undecaprenyl diphosphate -> H+ + Phosphate + Undecaprenyl phosphate | extracellular space | - | k141_27_51 | -
GDP-mannose phyrophosphatase | GDP-D-mannose + H2O -> GMP + 2 H+ + D-Mannose 1-phosphate | cytosol | 3.6.1.-, 3.6.1.21 | - | -
Mannose-1-phosphate guanylyltransferase (GDP) | GDP + H+ + D-Mannose 1-phosphate -> GDP-D-mannose + Phosphate | cytosol | 2.7.7.22 | k141_26_100 | -